L-glutamate degradation XI (reductive Stickland reaction) in an organism or community that the file does not name
Subsystem of GCA_001025215.1 (dienerlab/2026_strain_course), a genome-scale metabolic model of an organism or community that the file does not name. It holds 5 reactions and 2 genes.

1. L-Glutamate:NAD+ oxidoreductase (deaminating), EC 1.4.1.3
   H2O + NAD + L-Glutamate <-> H+ + NADH + 2-Oxoglutarate + NH3  (cytosol)
   Genes: AP012330_1_8

2. (S)-alpha-hydroxyglutarate dehydrogenase, EC 1.1.1.399
   NAD + (S)-2-Hydroxyglutarate <-> H+ + NADH + 2-Oxoglutarate  (cytosol)
   Genes: AP012330_1_1271

3. rxn11732, EC 1.1.1.399
   NAD + 2-Hydroxyglutarate <-> H+ + NADH + 2-Oxoglutarate  (cytosol)
   Genes: AP012330_1_1271

4. KETOGLUTREDUCT-RXN, EC 1.1.1.399
   NAD + (R)-2-Hydroxyglutarate <-> H+ + NADH + 2-Oxoglutarate  (cytosol)
   Genes: AP012330_1_1271

5. phenazine-1-carboxylic acid synthesis, step 2, EC 1.1.1.399
   H2O + 2-amino-2-deoxyisochorismic acid -> H+ + Pyruvate + trans-2,3-dihydro-3-hydroxyanthranilic acid  (cytosol)
   Genes: AP012330_1_1271